EDA (YiannisVasilas/Project): Oxidative Phosphorylation
Organism: an organism or community that the file does not name
7 reactions and 48 genes.
The model file names no subsystems; reactions are grouped by the subsystem or pathway that their identifiers have in BiGG, VMH, KEGG or MetaCyc, so a group may be only a fragment of its pathway.

1. succinate dehydrogenase
   Ubiquinone + Succinate <-> Fumarate + Ubiquinol  (cytosol)
   Genes: 68_38 or 112_9 or 112_12 or 112_57 or 68_35

2. NAD(P) transhydrogenase subunit alpha, EC 1.6.1.1
   2 H [periplasm] + NADH [cytosol] + NADP [cytosol] -> 2 H [cytosol] + NAD [cytosol] + NADPH [cytosol]
   Genes: 73_119 or 66_18 or 66_17

3. putative NADH dehydrogenase I and II, EC 1.6.5.3
   5 H [cytosol] + NADH [cytosol] + Ubiquinone [cytosol] <-> 4 H [periplasm] + NAD [cytosol] + Ubiquinol [cytosol]
   Genes: 111_209 or 111_208 or 111_206 or 111_212 or 111_201 or 111_200 or 111_211 or 111_203 or 131_80 or 46_1 or 131_76 or 46_2 or 111_210 or 131_79 or 131_77 or 105_27 or 105_26

4. Qox quinol
   2 H [cytosol] + 0.5 Oxygen [cytosol] + Ubiquinol [cytosol] -> H2O [cytosol] + 2 H [periplasm] + Ubiquinone [cytosol]
   Genes: 86_9 or 73_92 or 81_47 or 110_36 or 81_48 or 129_80 or 46_12 or 46_13 or 71_5 or 86_5

5. F0F1 ATP synthase subunit epsilon, EC 3.6.3.14
   ADP [cytosol] + 4 H [periplasm] + Orthophosphate [cytosol] <-> ATP [cytosol] + H2O [cytosol] + 3 H [cytosol]
   Genes: 126_54 or 139_20 or 133_19 or 107_80 or 131_29 or 79_18 or 65_37 or 133_21 or 78_1 or 139_27 or 139_22

6. electron transfer flavoprotein-ubiquinone oxidoreductase
   FADH2 + Ubiquinone <-> FAD + Ubiquinol  (cytosol)
   Genes: 129_23

7. NAD(P)H -dependent quinone oxidoreductase
   H + NADPH + Ubiquinone -> NADP + Ubiquinol  (cytosol)
   Genes: 120_20